EMBL GEMs Streptococcus anginosus C238: Tyrosine, Tryptophan, and Phenylalanine Metabolism
Organism: Streptococcus anginosus C238
13 reactions and 10 genes.
The model file names no subsystems; reactions are grouped by the subsystem or pathway that their identifiers have in BiGG, VMH, KEGG or MetaCyc, so a group may be only a fragment of its pathway.

reaction | equation | compartment | EC | gene rule | PMID
DDPA: 3-deoxy-D-arabino-heptulosonate 7-phosphate synthetase | D-Erythrose 4-phosphate + H2O + Phosphoenolpyruvate → 2-Dehydro-3-deoxy-D-arabino-heptonate 7-phosphate + Phosphate | cytosol | 2.5.1.54 | WP_003035436.1 | -
DHQS: 3-dehydroquinate synthase | 2-Dehydro-3-deoxy-D-arabino-heptonate 7-phosphate → 3-Dehydroquinate + Phosphate | cytosol | 4.2.3.4 | WP_003036282.1 | -
DHQTi: 3-dehydroquinate dehydratase, irreversible | 3-Dehydroquinate → 3-Dehydroshikimate + H2O | cytosol | 4.2.1.10 | WP_003036248.1 | -
SHK3Dr: Shikimate dehydrogenase | 3-Dehydroshikimate + H+ + Nicotinamide adenine dinucleotide phosphate - reduced ⇌ Nicotinamide adenine dinucleotide phosphate + Shikimate | cytosol | 1.1.1.282 | WP_003035869.1 | -
SHKK: Shikimate kinase | ATP + Shikimate → ADP + H+ + Shikimate 5-phosphate | cytosol | 2.7.1.71 | WP_003036058.1 | -
PSCVT: 3-phosphoshikimate 1-carboxyvinyltransferase | Phosphoenolpyruvate + Shikimate 5-phosphate ⇌ 5-O-(1-Carboxyvinyl)-3-phosphoshikimate + Phosphate | cytosol | 2.5.1.19 | WP_003036219.1 | -
CHORS: Chorismate synthase | 5-O-(1-Carboxyvinyl)-3-phosphoshikimate → Chorismate + Phosphate | cytosol | 4.2.3.5 | WP_003036072.1 | -
CHORM: Chorismate mutase | Chorismate → Prephenate | cytosol | 5.4.99.5 | WP_003035068.1 | -
PPND: Prephenate dehydrogenase | Nicotinamide adenine dinucleotide + Prephenate → 3-(4-Hydroxyphenyl)pyruvate + CO2 + Nicotinamide adenine dinucleotide - reduced | cytosol | 1.3.1.12 | WP_003035874.1 | -
TYRTA: Tyrosine transaminase | 2-Oxoglutarate + L-Tyrosine ⇌ 3-(4-Hydroxyphenyl)pyruvate + L-Glutamate | cytosol | 2.6.1.1, 2.6.1.5, 2.6.1.57 | - | -
PHETA1: Phenylalanine transaminase | 2-Oxoglutarate + L-Phenylalanine ⇌ L-Glutamate + Phenylpyruvate | cytosol | 2.6.1.9 | - | -
IOR2b: Indolepyruvate ferredoxin oxidoreductase (phenylpyvurate) | Coenzyme A + Phenylpyruvate + Ferredoxin (oxidized form 4:2) ⇌ CO2 + H+ + Phenylacetyl-CoA + Ferredoxin (reduced form 4:2) | cytosol | - | - | -
PPNDH: Prephenate dehydratase | H+ + Prephenate → CO2 + H2O + Phenylpyruvate | cytosol | 4.2.1.91 | WP_003035068.1 or WP_003035952.1 | -